A KEGG organism pathway
Organism: Helicobacter pylori PeCan18 (Prokaryotes > Bacteria > Campylobacterota > Helicobacter)
Derived from the reference map by orthology, which does not show that the pathway is active here.

[Reactions]
Acetyl-CoA => Acetoacetyl-CoA. 2 Acetyl-CoA <=> CoA + Acetoacetyl-CoA (R00238, EC 2.3.1.9). Catalysed by acetyl-CoA C-acetyltransferase: HPPC18_03410.
Glycolate + Oxygen <=> Glyoxylate + Hydrogen peroxide (R00475, EC 1.1.3.15). Catalysed by glycolate dehydrogenase FAD-linked subunit: HPPC18_02425.
Hydrogen peroxide => Oxygen. 2 Hydrogen peroxide <=> Oxygen + 2 H2O (R00009, EC 1.11.1.6). Catalysed by catalase: HPPC18_02305, HPPC18_04305.
Glycine => L-Serine. 5,10-Methylenetetrahydrofolate + Glycine + H2O <=> Tetrahydrofolate + L-Serine (R00945, EC 2.1.2.1). Catalysed by glycine hydroxymethyltransferase: HPPC18_00915.
Acetyl-CoA + Oxaloacetate <=> Citrate. Citrate + CoA <=> Acetyl-CoA + H2O + Oxaloacetate (R00351, EC 2.3.3.1). Catalysed by citrate synthase: gltA (HPPC18_00115).
Citrate <=> cis-Aconitate. Citrate <=> cis-Aconitate + H2O (R01325, EC 4.2.1.3). Catalysed by aconitate hydratase 2 / 2-methylisocitrate dehydratase: HPPC18_03855.
cis-Aconitate <=> Isocitrate. Isocitrate <=> cis-Aconitate + H2O (R01900, EC 4.2.1.3). Catalysed by aconitate hydratase 2 / 2-methylisocitrate dehydratase: HPPC18_03855.
Glycolate => Glyoxylate. Glycolate + Acceptor <=> Glyoxylate + Reduced acceptor (R00476, EC 1.1.99.14). Catalysed by glycolate dehydrogenase FAD-linked subunit: HPPC18_02425.
L-Glutamate => L-Glutamine. ATP + L-Glutamate + Ammonia <=> ADP + Orthophosphate + L-Glutamine (R00253, EC 6.3.1.2). Catalysed by glutamine synthetase: HPPC18_02440.
4-Hydroxy-2-oxoglutarate <=> Pyruvate + Glyoxylate (R00470, EC 4.1.3.42). Catalysed by 2-dehydro-3-deoxyphosphogluconate aldolase / (4S)-4-hydroxy-2-oxoglutarate aldolase: HPPC18_05445.
N-Formylderivatives => Formate. Formamide + H2O <=> Formate + Ammonia (R00524, EC 3.5.1.49). Catalysed by formamidase: amiF (HPPC18_06165).
N-Formylderivatives => Formate. 10-Formyltetrahydrofolate + H2O <=> Formate + Tetrahydrofolate (R00944, EC 3.5.1.10). Catalysed by formyltetrahydrofolate deformylase: HPPC18_07435.

[Compounds on the reference map, across all species]
Oxygen; CO2; Ammonia; Pyruvate; Acetyl-CoA; L-Glutamate; 2-Oxoglutarate; Hydrogen peroxide; Acetate; Oxaloacetate; Glycine; Succinate; Glyoxylate; Formate; L-Glutamine; L-Serine; Succinyl-CoA; Propanoyl-CoA; Glycerone phosphate; Butanoyl-CoA; (S)-Malate; Citrate; Glycolate; Hydroxypyruvate; 3-Phospho-D-glycerate; Oxalate; D-Glycerate; Glycolaldehyde; Isocitrate; Oxalyl-CoA; Acetoacetyl-CoA; cis-Aconitate; meso-Tartaric acid; 2-Phospho-D-glycerate; (S)-Methylmalonyl-CoA; Formyl-CoA; Crotonoyl-CoA; Pentanoyl-CoA; (R,R)-Tartaric acid; Dihydroxyfumarate; 2-Phosphoglycolate; 4-Hydroxy-2-oxoglutarate; 2-Hydroxy-3-oxopropanoate; D-Ribulose 1,5-bisphosphate; (R)-Methylmalonyl-CoA; Ethylene glycol; Mesaconate; 3-Ethylmalate; 3-Oxalomalate; 3-Propylmalate; Formyl phosphate; 2-Hydroxy-3-oxoadipate; 2-Hydroxy-3-oxosuccinate; trans-2,3-Epoxysuccinate; (R)-3-Hydroxybutanoyl-CoA; L-threo-3-Methylaspartate; L-Malyl-CoA; L-erythro-3-Methylmalyl-CoA; 2-Methylfumaryl-CoA; N-Formylderivatives; (2S)-Ethylmalonyl-CoA; (2S)-Methylsuccinyl-CoA; (2R)-Ethylmalonyl-CoA; D-Ribulose 1-phosphate

This pathway is Glyoxylate and dicarboxylate metabolism - Helicobacter pylori PeCan18.
KEGG pathway hca00630
Class: Metabolism > Carbohydrate metabolism

[Related pathways]
Glycolysis / Gluconeogenesis; Citrate cycle (TCA cycle); Pentose phosphate pathway; Fatty acid degradation; Purine metabolism; Alanine, aspartate and glutamate metabolism; Glycine, serine and threonine metabolism; Pyruvate metabolism; Carbon fixation by Calvin cycle; Vitamin B6 metabolism; Nitrogen metabolism
